Aminobenzoate degradation in Leptotrichia trevisanii
Subsystem of 109328.8 (emmamglass/ProbioticsAndWomensHealth), a genome-scale metabolic model of Leptotrichia trevisanii. It holds 3 reactions and 3 genes.
The model file names no subsystems; reactions are grouped by the subsystem or pathway that their identifiers have in BiGG, VMH, KEGG or MetaCyc, so a group may be only a fragment of its pathway.
Gene identifiers with a prefix, such as phr:C6569_00880, appear to be sequence matches in KEGG and can belong to other species.

- Vanillin + H2O + NAD <=> Vanillate + NADH + 2 H+ in the cytosol. vanillin:NAD oxidoreductase (EC 1.2.1.67), encoded by phr:C6569_00880.
- Benzamide + H2O => Benzoate + NH3 in the cytosol. Acylamide aminohydrolase (EC 3.5.1.4), encoded by lagg:B0E33_10030.
- (S)-Mandelate + FMN <=> Benzoylformate + FMNH2 in the cytosol. (S)-2-Hydroxy-2-Phenylacetate:Acceptor 2-Oxidoreductase (EC 1.1.99.31), encoded by bhm:D558_0941.